Cardiolipin Biosynthesis CL(a-13:0/i-24:0/a-25:0/i-17:0) (SMP0048900, PW049808)

Organism: Homo sapiens
Category: Disease

Description
Cardiolipin (CL) is an important component of the inner mitochondrial membrane where it constitutes about 20% of the total lipid composition. It is essential for the optimal function of numerous enzymes that are involved in mitochondrial energy metabolism. (Wikipedia) Cardiolipin biosynthesis occurs mainly in the mitochondria, but there also exists an alternative synthesis route for CDP-diacylglycerol that takes place in the endoplasmic reticulum. This second route may supplement this pathway. All membrane-localized enzymes are coloured dark green in the image. First, dihydroxyacetone phosphate (or glycerone phosphate) from glycolysis is used by the cytosolic enzyme glycerol-3-phosphate dehydrogenase [NAD(+)] to synthesize sn-glycerol 3-phosphate. Second, the mitochondrial outer membrane enzyme glycerol-3-phosphate acyltransferase esterifies an acyl-group to the sn-1 position of sn-glycerol 3-phosphate to form 1-acyl-sn-glycerol 3-phosphate (lysophosphatidic acid or LPA). Third, the enzyme 1-acyl-sn-glycerol-3-phosphate acyltransferase converts LPA into phosphatidic acid (PA or 1,2-diacyl-sn-glycerol 3-phosphate) by esterifying an acyl-group to the sn-2 position of the glycerol backbone. PA is then transferred to the inner mitochondrial membrane to continue cardiolipin synthesis. Fourth, magnesium-dependent phosphatidate cytidylyltransferase catalyzes the conversion of PA into CDP-diacylglycerol. Fifth, CDP-diacylglycerol--glycerol-3-phosphate 3-phosphatidyltransferase synthesizes phosphatidylglycerophosphate (PGP). Sixth, phosphatidylglycerophosphatase and protein-tyrosine phosphatase dephosphorylates PGP to form phosphatidylglycerol (PG). Last, cardiolipin synthase catalyzes the synthesis of cardiolipin by transferring a phosphatidyl group from a second CDP-diacylglycerol to PG. It requires a divalent metal cation cofactor. Newly synthesized cardiolipins undergo remodeling, a process carried out by the enzyme tafazzin. A mutated tafazzin gene disrupts this post-synthetic remodeling and causes Barth syndrome (BTHS), an X-linked human disease (PMID: 16973164). BTHS patients seem to lack acyl specificity and consequently, many potential cardiolipin species can exist (PMID: 16226238).

Reactions
1. NADH + Dihydroxyacetone phosphate + Hydrogen Ion => NAD + Glycerol 3-phosphate; catalyst: Glycerol-3-phosphate dehydrogenase [NAD(+)], cytoplasmic (GPD1)
2. Anteisotridecanoyl-CoA + Glycerol 3-phosphate => Coenzyme A + LPA(a-13:0/0:0); catalyst: Glycerol-3-phosphate acyltransferase 1, mitochondrial (GPAM)
3. Isotetracosanoyl-CoA + LPA(a-13:0/0:0) => Coenzyme A + PA(a-13:0/i-24:0); catalyst: 1-acyl-sn-glycerol-3-phosphate acyltransferase epsilon (AGPAT5)
4. PA(a-13:0/i-24:0) + Cytidine triphosphate => CDP-DG(a-13:0/i-24:0) + Pyrophosphate; catalyst: Phosphatidate cytidylyltransferase 2 (CDS2); EC 2.7.7.41
5. CDP-DG(a-13:0/i-24:0) + Glycerol 3-phosphate => Cytidine monophosphate + PGP(a-13:0/i-24:0); catalyst: CDP-diacylglycerol--glycerol-3-phosphate 3-phosphatidyltransferase, mitochondrial (PGS1); EC 2.7.8.5
6. Water + PGP(a-13:0/i-24:0) => PG(a-13:0/i-24:0) + Phosphate; catalyst: Phosphatidylglycerophosphatase and protein-tyrosine phosphatase 1 (PTPMT1)
7. PG(a-13:0/i-24:0) + CDP-DG(a-25:0/i-17:0) => Cytidine monophosphate + CL(a-13:0/i-24:0/a-25:0/i-17:0); catalyst: Cardiolipin synthase (CRLS1)

Linked pathways
Glycolysis via Dihydroxyacetone phosphate

Proteins
Phosphatidate cytidylyltransferase 2 (CDS2, O95674); Cardiolipin synthase (CRLS1, Q9UJA2); CDP-diacylglycerol--glycerol-3-phosphate 3-phosphatidyltransferase, mitochondrial (PGS1, Q32NB8); Glycerol-3-phosphate acyltransferase 1, mitochondrial (GPAM, Q9HCL2); Glycerol-3-phosphate dehydrogenase [NAD(+)], cytoplasmic (GPD1, P21695); Phosphatidylglycerophosphatase and protein-tyrosine phosphatase 1 (PTPMT1, Q8WUK0); 1-acyl-sn-glycerol-3-phosphate acyltransferase epsilon (AGPAT5, Q9NUQ2)

Metabolites
Anteisotridecanoyl-CoA; CDP-DG(a-13:0/i-24:0); CDP-DG(a-25:0/i-17:0); CL(a-13:0/i-24:0/a-25:0/i-17:0); Coenzyme A; Cytidine monophosphate; Cytidine triphosphate; Dihydroxyacetone phosphate; Glycerol 3-phosphate; Hydrogen Ion; Isotetracosanoyl-CoA; LPA(a-13:0/0:0); NAD; NADH; PA(a-13:0/i-24:0); PG(a-13:0/i-24:0); PGP(a-13:0/i-24:0); Phosphate; Pyrophosphate; Water

References
PMID 16678169, PMID 21173190, PMID 22409430, PMID 18238778, PMID 16460752, PMID 24549054, PMID 7772607, PMID 14702039, PMID 17974005